Nitrogen cycle - Streptomyces rochei
KEGG pathway srj01310
Organism: Streptomyces rochei (Prokaryotes > Bacteria > Actinomycetota > Streptomyces)
Derived from the reference map by orthology, which does not show that the pathway is active here.
Class: Pathway map

This map is essentially the same as map00910 Nitrogen metabolism, but an emphasis here is how chemical compounds are transformed as a biogeochemical cycle and how different microorganisms are involved in specific transformation processes represented by KEGG module M numbers. They include: nitrogen fixation of converting atmospheric nitrogen to ammonia by diazotrophs, such as Rhizobium and Klebsiella, nitrification or oxidation of ammonia to nitrite and nitrate by denitrifying bacteria, such as Nitrosospira, denitrification or reduction of nitrate ultimately to molecular nitrogen by denitrifying bacteria, such as Pseudomonas, dissimilatory nitrate reduction from nitrate to ammonia by many bacteria including Enterobacteria, and annamox or anaerobic ammonium oxidation for conversion of nitrite and ammonium ion directly to molecular nitrogen by certain Planctomycetota. In the nitrogen cycle, eukaryotes are involved only in the energy-consuming assimilatory nitrate reduction. More details of organism groups responsible for each transformation step can be viewed from Taxonomy mapping.

Reactions:
  Nitrate => Nitrite. Nitrite + Acceptor + H2O <=> Nitrate + Reduced acceptor (R00798, EC 1.7.99.-). Catalysed by nitrate reductase gamma subunit: SRO_7111.
  Nitrate => Nitrite. Nitrate + Hydroquinone <=> Nitrite + Quinone + H2O (R09497, EC 1.7.5.1). Catalysed by nitrate reductase gamma subunit: SRO_7111.
